One subsystem of Achromobacter xylosoxidans GCA_001299115.1 (cristalzucsd/Achromobacter_xylosoxidans), a genome-scale metabolic model of Achromobacter xylosoxidans: 126 reactions and 57 genes.
The model file names no subsystems; reactions are grouped by the subsystem or pathway that their identifiers have in BiGG, VMH, KEGG or MetaCyc, so a group may be only a fragment of its pathway.

reaction | equation | compartment | EC | gene rule | PMID
Nucleoside diphosphatase  GDP | GDP + H2O => H+ + Phosphate + GMP | cytoplasm | 3.6.1.6, 3.6.1.5, 3.6.1.42 | - | -
5'-nucleotidase (GMP) | GMP + H2O => Phosphate + Guanosine | cytoplasm | 3.1.3.5 | G_CUJ44287__46__1 or G_CUI82148__46__1 | -
Guanosine kinase | ATP + Guanosine => H+ + ADP + GMP | cytoplasm | 2.7.1.73 | - | -
Guanylate kinase (GMP:ATP) | ATP + GMP <=> ADP + GDP | cytoplasm | 2.7.4.8 | G_CUI83555__46__1 | -
Nucleoside diphosphatase  UDP | H2O + UDP => H+ + UMP + Phosphate | cytoplasm | 3.6.1.6, 3.6.1.5, 3.1.3.2, 3.6.1.9 | G_CUI52095__46__1 or G_CUI78384__46__1 | -
5'-nucleotidase (UMP) | UMP + H2O => Phosphate + Uridine | cytoplasm | 3.1.3.5 | G_CUJ44287__46__1 or G_CUI82148__46__1 | -
Pyrimidine-nucleoside phosphorylase (uracil) | Phosphate + Uridine <=> Alpha-D-Ribose 1-phosphate + Uracil | cytoplasm | 2.4.2.3, 2.4.2.2 | - | -
Purine-nucleoside phosphorylase (Adenosine) | Phosphate + Adenosine <=> Alpha-D-Ribose 1-phosphate + Adenine | cytoplasm | 2.4.2.1 | - | -
Purine-nucleoside phosphorylase (Deoxyadenosine) | Phosphate + Deoxyadenosine <=> 2-Deoxy-D-ribose 1-phosphate + Adenine | cytoplasm | 2.4.2.1 | - | -
Deoxyuridine phosphorylase | Deoxyuridine + Phosphate <=> 2-Deoxy-D-ribose 1-phosphate + Uracil | cytoplasm | 2.4.2.3, 2.4.2.1, 2.4.2.4, 2.4.2.2 | - | -
Thymidine phosphorylase | Phosphate + Thymidine <=> 2-Deoxy-D-ribose 1-phosphate + Thymine | cytoplasm | 2.4.2.4, 2.4.2.2 | - | -
Uracil phosphoribosyltransferase | Uracil + 5-Phospho-alpha-D-ribose 1-diphosphate => UMP + Diphosphate | cytoplasm | 2.4.2.9 | G_CUI69248__46__1 | -
UMP kinase | UMP + ATP <=> ADP + UDP | cytoplasm | 2.7.4.4, 2.7.4.22, 2.7.4.14 | G_CUI78561__46__1 | -
Pyrimidine oxygenase | H+ + O2 + Uracil + Nicotinamide adenine dinucleotide - reduced => Ureidoacrylate peracid + Nicotinamide adenine dinucleotide | cytoplasm | - | G_CUI90540__46__1 | -
Dihydrouracil dehydrogenase (NAD) | Nicotinamide adenine dinucleotide + 5,6-dihydrouracil <=> H+ + Uracil + Nicotinamide adenine dinucleotide - reduced | cytoplasm | 1.3.1.1 | G_CUJ10974__46__1 | -
Adenine phosphoribosyltransferase | 5-Phospho-alpha-D-ribose 1-diphosphate + Adenine => Diphosphate + AMP | cytoplasm | 2.4.2.8, 2.4.2.7 | G_CUJ24935__46__1 | -
Adenine deaminase | H+ + H2O + Adenine => Ammonium + Hypoxanthine | cytoplasm | 3.5.4.2 | - | -
Hypoxanthine phosphoribosyltransferase (Hypoxanthine) | 5-Phospho-alpha-D-ribose 1-diphosphate + Hypoxanthine => IMP + Diphosphate | cytoplasm | 2.4.2.8 | - | -
5'-nucleotidase (IMP) | IMP + H2O => Phosphate + Inosine | cytoplasm | 3.1.3.5, 3.1.3.99 | G_CUJ44287__46__1 or G_CUI82148__46__1 | -
Purine-nucleoside phosphorylase (Inosine) | Phosphate + Inosine <=> Alpha-D-Ribose 1-phosphate + Hypoxanthine | cytoplasm | 2.4.2.15, 2.4.2.1 | - | -
Hypoxanthine dehydrogenase | Nicotinamide adenine dinucleotide + H2O + Hypoxanthine => H+ + Xanthine + Nicotinamide adenine dinucleotide - reduced | cytoplasm | 1.17.1.4 | G_CUI26508__46__1 | -
Xanthine phosphoribosyltransferase | Xanthine + 5-Phospho-alpha-D-ribose 1-diphosphate => Diphosphate + Xanthosine 5'-phosphate | cytoplasm | 2.4.2.8, 2.4.2.22 | G_CUJ21441__46__1 | -
5'-nucleotidase (XMP) | Xanthosine 5'-phosphate + H2O => Xanthosine + Phosphate | cytoplasm | 3.1.3.5 | G_CUJ44287__46__1 or G_CUI82148__46__1 | -
Xanthine dehydrogenase | Xanthine + Nicotinamide adenine dinucleotide + H2O => H+ + Nicotinamide adenine dinucleotide - reduced + Urate | cytoplasm | 1.17.1.4 | G_CUI26508__46__1 | -
Insosine kinase | ATP + Inosine => H+ + IMP + ADP | cytoplasm | 2.7.1.73 | - | -
Uridine kinase  ATPUridine | ATP + Uridine => H+ + UMP + ADP | cytoplasm | 2.7.1.48, 2.7.1.213 | - | -
Nucleoside triphosphate tripolyhydrolase | H2O + GTP => Inorganic triphosphate + Guanosine | cytoplasm | - | G_CUJ29226__46__1 | -
Ribonucleoside-diphosphate reductase (ADP) | ADP + Reduced thioredoxin => DADP + Oxidized thioredoxin + H2O | cytoplasm | 1.17.4.1 | G_CUJ72703__46__1 and G_CUJ72719__46__1 | -
Nucleoside-diphosphate kinase (ATP:dADP) | DADP + ATP <=> ADP + DATP | cytoplasm | 2.7.4.6 | G_CUJ21118__46__1 | -
DATP amine hydrolysis (spontaneous) | H+ + DATP + H2O => Ammonium + DITP(4-) | cytoplasm | - | none (spontaneous) | -
Nucleoside triphosphate pyrophosphorylase (ditp) | DITP(4-) + H2O => H+ + DIMP C10H12N4O7P + Diphosphate | cytoplasm | 3.6.1.66, 3.6.1.- | G_CUI83897__46__1 | -
5'-nucleotidase (dIMP) | DIMP C10H12N4O7P + H2O => Phosphate + Deoxyinosine | cytoplasm | - | G_CUI82148__46__1 | -
Nucleoside triphosphate pyrophosphorylase (datp) | DATP + H2O => H+ + Diphosphate + DAMP | cytoplasm | 3.6.1.19, 3.6.1.9 | G_CUI78384__46__1 | -
5'-nucleotidase (dAMP) | H2O + DAMP => Phosphate + Deoxyadenosine | cytoplasm | 3.1.3.5, 3.1.3.89 | G_CUI82148__46__1 | -
Deoxyadenosine deaminase | H+ + Deoxyadenosine + H2O => Ammonium + Deoxyinosine | cytoplasm | 3.5.4.4 | G_CUI41857__46__1 | -
Deoxyadenylate kinase | ATP + DAMP <=> DADP + ADP | cytoplasm | 2.7.4.11, 2.7.4.13, 2.7.4.3 | G_CUI38709__46__1 | -
Ribonucleoside-diphosphate reductase (UDP) | Reduced thioredoxin + UDP => DUDP + Oxidized thioredoxin + H2O | cytoplasm | 1.17.4.1 | G_CUJ72703__46__1 and G_CUJ72719__46__1 | -
Nucleoside-diphosphate kinase (ATP:dUDP) | DUDP + ATP <=> DUTP + ADP | cytoplasm | 2.7.4.6 | G_CUJ21118__46__1 | -
DUTP diphosphatase | DUTP + H2O => H+ + Diphosphate + DUMP | cytoplasm | 3.6.1.-, 3.6.1.23, 3.6.1.9 | G_CUI37470__46__1 or G_CUI78384__46__1 | -
Thymidylate synthase | 5,10-Methylenetetrahydrofolate + DUMP => DTMP + 7,8-Dihydrofolate | cytoplasm | 2.1.1.45 | G_CUI58041__46__1 | -
5'-nucleotidase (dTMP) | DTMP + H2O => Phosphate + Thymidine | cytoplasm | 3.1.3.35, 3.1.3.89, 3.1.3.5 | G_CUI82148__46__1 | -
Thymidine kinase (ATP:thymidine) | Thymidine + ATP => H+ + ADP + DTMP | cytoplasm | 2.7.1.145, 2.7.1.21 | G_CUI59425__46__1 | -
DTMP kinase | ATP + DTMP <=> ADP + DTDP | cytoplasm | 2.7.4.13, 2.7.4.12, 2.7.4.9 | G_CUI79368__46__1 | -
Nucleoside-diphosphate kinase (ATP:dTDP) | ATP + DTDP <=> ADP + DTTP | cytoplasm | 2.7.4.6 | G_CUJ21118__46__1 | -
Nucleoside triphosphate pyrophosphorylase (dttp) | DTTP + H2O => H+ + DTMP + Diphosphate | cytoplasm | 3.6.1.19, 3.6.1.9 | G_CUI78384__46__1 | -
RE2954 | Phosphoenolpyruvate + H+ + DTDP => DTTP + Pyruvate | cytoplasm | - | G_CUJ67251__46__1 | -
5'-nucleotidase (dUMP) | H2O + DUMP => Deoxyuridine + Phosphate | cytoplasm | 3.1.3.5, 3.1.3.89 | G_CUJ44287__46__1 or G_CUI82148__46__1 | -
Deoxyuridine kinase (ATP:Deoxyuridine) | Deoxyuridine + ATP => H+ + ADP + DUMP | cytoplasm | 2.7.1.145, 2.7.1.21 | G_CUI88727__46__1 | -
5'-nucleotidase (CMP) | H2O + CMP => Cytidine + Phosphate | cytoplasm | 3.1.3.5, 3.1.3.91 | G_CUI82148__46__1 | -
Cytidine kinase (GTP) | Cytidine + GTP => H+ + GDP + CMP | cytoplasm | 2.7.1.48, 2.7.1.213 | G_CUJ57988__46__1 | -
ATP:cytidine 5'-phosphotransferase | Cytidine + ATP => H+ + ADP + CMP | cytoplasm | 2.7.1.48, 2.7.1.213 | - | -
5'-nucleotidase (AMP) | H2O + AMP => Phosphate + Adenosine | cytoplasm | 3.1.3.5 | G_CUJ44287__46__1 or G_CUI82148__46__1 | -
Adenosine kinase | ATP + Adenosine => H+ + ADP + AMP | cytoplasm | 2.7.1.74, 2.7.1.20 | G_CUI38709__46__1 | -
Adenosine deaminase | H+ + Adenosine + H2O => Ammonium + Inosine | cytoplasm | 3.5.4.4 | G_CUI41857__46__1 | -
Adenylate kinase | ATP + AMP <=> 2 ADP | cytoplasm | 2.7.4.3 | G_CUI38709__46__1 | -
Nucleoside-diphosphate kinase (ATP:UDP) | ATP + UDP <=> ADP + UTP | cytoplasm | 2.7.4.6 | G_CUJ21118__46__1 | -
Ribonucleoside-triphosphate reductase (UTP) (flavodoxin) | 2 Flavodoxin reduced + 2 H+ + UTP => DUTP + H2O + 2 Flavodoxin semi oxidized | cytoplasm | - | G_CUJ10915__46__1 | -
Nucleoside triphosphate pyrophosphorylase (utp) | UTP + H2O => H+ + UMP + Diphosphate | cytoplasm | 3.6.1.8, 3.6.1.9 | G_CUI78384__46__1 | -
Nucleoside-diphosphate kinase (ATP:GDP) | ATP + GDP <=> ADP + GTP | cytoplasm | 2.7.4.6 | G_CUJ21118__46__1 | -
ADPribose diphosphatase | ADPribose + H2O => Alpha-D-Ribose 5-phosphate + 2 H+ + AMP | cytoplasm | 3.6.1.13 | G_CUI96643__46__1 or G_CUI40291__46__1 | -
AMP nucleosidase | H2O + AMP => Alpha-D-Ribose 5-phosphate + Adenine | cytoplasm | 3.2.2.4 | G_CUI83706__46__1 | -
Cytosine deaminase | H+ + H2O + Cytosine => Ammonium + Uracil | cytoplasm | 3.5.4.1 | G_CUJ69761__46__1 or G_CUJ69761__46__1 or G_CUJ01244__46__1 | -
Ap5A hydrolase | H2O + P1,P5-Bis(5'-adenosyl) pentaphosphate => 2 H+ + ADP + ATP | cytoplasm | 3.6.1.61 | G_CUJ73081__46__1 | -
Adenylate cyclase | ATP => Diphosphate + CAMP | cytoplasm | 4.6.1.1 | G_CUI59448__46__1 or G_CUI59448__46__1 or G_CUJ24549__46__1 | -
3',5'-cyclic-nucleotide phosphodiesterase | H2O + CAMP => H+ + AMP | cytoplasm | 3.1.4.53, 3.1.4.17 | G_CUJ41100__46__1 or G_CUJ42966__46__1 | -
Nucleoside-triphosphatase (GTP) | H2O + GTP => H+ + Phosphate + GDP | cytoplasm | 3.6.1.5, 3.6.5.5, 3.6.1.15, 3.6.5.3, 3.6.5.1, 3.6.5.2, 3.6.5.6, 3.6.5.4 | G_CUJ05597__46__1 or G_CUJ27338__46__1 or G_CUJ21343__46__1 | -
Adentylate kinase (GTP) | GTP + AMP <=> ADP + GDP | cytoplasm | 2.7.4.10, 2.7.4.4 | G_CUI38709__46__1 | -
Gp4G hydrolase | P1,P4-Bis(5'-guanosyl) tetraphosphate + H2O => 2 H+ + 2 GDP | cytoplasm | - | G_CUJ73081__46__1 | -
Cytidylate kinase (CMP) | ATP + CMP <=> ADP + CDP | cytoplasm | 2.7.4.25, 2.7.4.14 | G_CUJ06452__46__1 | -
CDP phosphohydrolase | H2O + CDP => H+ + Phosphate + CMP | cytoplasm | 3.6.1.6, 3.6.1.5 | - | -
Ribonucleoside-diphosphate reductase (CDP) | Reduced thioredoxin + CDP => Oxidized thioredoxin + H2O + DCDP | cytoplasm | 1.17.4.1 | G_CUJ72703__46__1 and G_CUJ72719__46__1 | -
Nucleoside-diphosphate kinase (ATP:dCDP) | ATP + DCDP <=> ADP + DCTP | cytoplasm | 2.7.4.6 | G_CUJ21118__46__1 | -
DCTP deaminase | H+ + DCTP + H2O => DUTP + Ammonium | cytoplasm | 3.5.4.13 | G_CUI57381__46__1 | -
Nucleoside triphosphate pyrophosphorylase (dctp) | DCTP + H2O => H+ + Diphosphate + DCMP | cytoplasm | 3.6.1.9, 3.6.1.12, 3.6.1.65 | G_CUI78384__46__1 | -
Cytidylate kinase (dCMP) | ATP + DCMP <=> ADP + DCDP | cytoplasm | 2.7.4.13, 2.7.4.14, 2.7.4.25 | G_CUJ06452__46__1 | -
5'-nucleotidase (dCMP) | DCMP + H2O => Phosphate + Deoxycytidine | cytoplasm | 3.1.3.5, 3.1.3.89 | G_CUJ44287__46__1 or G_CUI82148__46__1 | -
Nucleoside-diphosphate kinase (ATP:CDP) | ATP + CDP <=> CTP + ADP | cytoplasm | 2.7.4.6 | G_CUJ21118__46__1 | -
Nucleoside-triphosphatase (CTP) | CTP + H2O => H+ + Phosphate + CDP | cytoplasm | 3.6.1.5, 3.6.1.15 | G_CUJ05597__46__1 | -
Ribonucleoside-diphosphate reductase (CDP) (glutaredoxin) | Glutaredoxin (reduced) + CDP => H2O + DCDP + Glutaredoxin (oxidized) | cytoplasm | - | G_CUJ72703__46__1 | -
Pyruvate kinase(4) | Phosphoenolpyruvate + H+ + CDP => CTP + Pyruvate | cytoplasm | 2.7.1.40 | G_CUJ67251__46__1 | -
Ribonucleoside-triphosphate reductase (CTP) (flavodoxin) | 2 Flavodoxin reduced + 2 H+ + CTP => DCTP + H2O + 2 Flavodoxin semi oxidized | cytoplasm | - | G_CUJ10915__46__1 | -
Nucleoside triphosphate pyrophosphorylase (ctp) | CTP + H2O => H+ + Diphosphate + CMP | cytoplasm | 3.6.1.8, 3.6.1.9, 3.6.1.65 | G_CUI78384__46__1 | -
5'-nucleotidase (dGMP) | H2O + DGMP => Deoxyguanosine + Phosphate | periplasm | 3.1.3.5, 3.1.3.89 | G_CUJ44287__46__1 or G_CUI82148__46__1 | -
Ribonucleoside-diphosphate reductase (UDP) (glutaredoxin) | Glutaredoxin (reduced) + UDP => DUDP + H2O + Glutaredoxin (oxidized) | cytoplasm | - | G_CUJ72703__46__1 | -
Ribonucleoside-diphosphate reductase (ADP) (glutaredoxin) | ADP + Glutaredoxin (reduced) => DADP + H2O + Glutaredoxin (oxidized) | cytoplasm | - | (G_CUJ72719__46__1 and G_CUJ72703__46__1) or (G_CUJ36112__46__1 and G_CUJ36158__46__1) | -
Ribonucleoside-diphosphate reductase (GDP) (glutaredoxin) | Glutaredoxin (reduced) + GDP => DGDP + H2O + Glutaredoxin (oxidized) | cytoplasm | - | (G_CUJ72719__46__1 and G_CUJ72703__46__1) or (G_CUJ36112__46__1 and G_CUJ36158__46__1) | -
Nucleoside-diphosphate kinase (ATP:dGDP) | DGDP + ATP <=> ADP + DGTP | cytoplasm | 2.7.4.6 | G_CUJ21118__46__1 | -
Nucleoside triphosphate tripolyhydrolase | H2O + DGTP => Inorganic triphosphate + Deoxyguanosine | cytoplasm | 3.1.5.1 | G_CUJ29226__46__1 | -
Nucleoside triphosphate pyrophosphorylase (dgtp) | H2O + DGTP => H+ + Diphosphate + DGMP | cytoplasm | 3.6.1.-, 3.6.1.19, 3.6.1.9 | G_CUI78384__46__1 | -
5'-nucleotidase (dGMP) | DGMP + H2O => Phosphate + Deoxyguanosine | cytoplasm | 3.1.3.5, 3.1.3.89 | G_CUJ44287__46__1 or G_CUI82148__46__1 | -
Deoxyguanylate kinase (dGMP:ATP) | ATP + DGMP <=> ADP + DGDP | cytoplasm | 2.7.4.13, 2.7.4.12, 2.7.4.8 | G_CUI83555__46__1 | -
Guanylate cyclase | GTP => Diphosphate + 3',5'-Cyclic GMP | cytoplasm | 4.6.1.2, 4.6.1.1 | G_CUI59448__46__1 or G_CUI59448__46__1 or G_CUJ24549__46__1 | -
3',5'-cyclic-nucleotide phosphodiesterase | H2O + 3',5'-Cyclic GMP => H+ + GMP | cytoplasm | 3.1.4.35, 3.1.4.17 | G_CUJ41100__46__1 or G_CUJ42966__46__1 | -
ATP amine hydrolysis (spontaneous) | H+ + ATP + H2O => Ammonium + ITP | cytoplasm | 3.5.4.17, 3.5.4.18 | none (spontaneous) | -
Adentylate kinase (ITP) | ITP + AMP <=> ADP + IDP | cytoplasm | - | G_CUI38709__46__1 | -
Nucleoside-triphosphatase (ITP) | H2O + ITP => H+ + Phosphate + IDP | cytoplasm | 3.6.1.5 | G_CUJ05597__46__1 | -
Nucleoside triphosphate pyrophosphorylase (itp) | H2O + ITP => H+ + IMP + Diphosphate | cytoplasm | 3.6.1.8, 3.6.1.-, 3.6.1.9 | G_CUI78384__46__1 | -
5'-nucleotidase (XMP) | H2O + Xanthosine 5'-phosphate => Xanthosine + Phosphate | periplasm | 3.1.3.5 | G_CUJ44287__46__1 or G_CUI82148__46__1 | -
5'-nucleotidase (dUMP) | DUMP + H2O => Deoxyuridine + Phosphate | periplasm | 3.1.3.5, 3.1.3.89 | G_CUJ44287__46__1 or G_CUI82148__46__1 | -
5'-nucleotidase (UMP) | H2O + UMP => Uridine + Phosphate | periplasm | 3.1.3.5 | G_CUJ44287__46__1 or G_CUI82148__46__1 | -
5'-nucleotidase (dCMP) | H2O + DCMP => Deoxycytidine + Phosphate | periplasm | 3.1.3.5, 3.1.3.89 | G_CUJ44287__46__1 or G_CUI82148__46__1 | -
5'-nucleotidase (CMP) | H2O + CMP => Cytidine + Phosphate | periplasm | 3.1.3.5, 3.1.3.91 | G_CUJ44287__46__1 or G_CUI82148__46__1 | -
5'-nucleotidase (dTMP) | H2O + DTMP => Thymidine + Phosphate | periplasm | 3.1.3.35, 3.1.3.89, 3.1.3.5 | G_CUJ44287__46__1 or G_CUI82148__46__1 | -
5'-nucleotidase (dAMP) | H2O + DAMP => Phosphate + Deoxyadenosine | periplasm | 3.1.3.5, 3.1.3.89 | G_CUJ44287__46__1 or G_CUI82148__46__1 | -
5'-nucleotidase (AMP) | H2O + AMP => Adenosine + Phosphate | periplasm | 3.1.3.5 | G_CUJ44287__46__1 or G_CUI82148__46__1 | -
5'-nucleotidase (GMP) | H2O + GMP => Guanosine + Phosphate | periplasm | 3.1.3.5 | G_CUJ44287__46__1 or G_CUI82148__46__1 | -
Ribonucleoside-diphosphate reductase (GDP) | GDP + Reduced thioredoxin => DGDP + Oxidized thioredoxin + H2O | cytoplasm | 1.17.4.1 | G_CUJ72703__46__1 and G_CUJ72719__46__1 | -
Guanine phosphoribosyltransferase | Guanine + 5-Phospho-alpha-D-ribose 1-diphosphate => Diphosphate + GMP | cytoplasm | 2.4.2.8, 2.4.2.7, 2.4.2.22 | G_CUJ21441__46__1 or G_CUJ24935__46__1 | -
5'-nucleotidase (IMP) | H2O + IMP => Inosine + Phosphate | periplasm | 3.1.3.5, 3.1.3.99 | G_CUJ44287__46__1 or G_CUI82148__46__1 | -
Diguanylate cyclase | 2 GTP => Cyclic diguanosine monophosphate + 2 Diphosphate | cytoplasm | - | G_CUI87966__46__1 or G_CUJ15578__46__1 or G_CUI62747__46__1 or G_CUJ50414__46__1 or G_CUI44413__46__1 | -
Linear diguanylate phosphodiesterase | 5-Phosphoguanylyl(3->5)guanosine + H2O => H+ + 2 GMP | cytoplasm | - | G_CUJ65924__46__1 | -
Ribonucleoside-triphosphate reductase (ATP) (flavodoxin) | 2 Flavodoxin reduced + 2 H+ + ATP => DATP + H2O + 2 Flavodoxin semi oxidized | cytoplasm | - | G_CUJ10915__46__1 | -
Ribonucleoside-triphosphate reductase (GTP) (flavodoxin) | 2 Flavodoxin reduced + 2 H+ + GTP => H2O + 2 Flavodoxin semi oxidized + DGTP | cytoplasm | - | G_CUJ10915__46__1 | -
Ap4A synthetase | H+ + 2 ATP => Diphosphate + P1,P4-Bis(5'-adenosyl) tetraphosphate | cytoplasm | 2.7.7 | G_CUI34486__46__1 | -
Ap4A hydrolase | H2O + P1,P4-Bis(5'-adenosyl) tetraphosphate => 2 H+ + 2 ADP | cytoplasm | 3.6.1.41 | G_CUJ73081__46__1 | -
Peroxyaminoacrylate reductase | Nicotinamide adenine dinucleotide - reduced + Peroxyaminoacrylate => Nicotinamide adenine dinucleotide + H2O + 3-Aminoacrylate | cytoplasm | - | G_CUI60117__46__1 | -
3-aminoacrylate hydrolase | H+ + H2O + 3-Aminoacrylate => Ammonium + Malonate semialdehyde | cytoplasm | 3.5.1.- | G_CUJ49296__46__1 | -
Malonic semialdehyde reductase | H+ + Malonate semialdehyde + Nicotinamide adenine dinucleotide phosphate - reduced => Nicotinamide adenine dinucleotide phosphate + 3-Hydroxypropanoate | cytoplasm | 1.1.1.298, 1.1.1.- | G_CUJ47409__46__1 | -
Pyruvate kinase(2) | Phosphoenolpyruvate + H+ + UDP => UTP + Pyruvate | cytoplasm | 2.7.1.40 | G_CUJ67251__46__1 | -
Pyruvate kinase(3) | Phosphoenolpyruvate + H+ + GDP => GTP + Pyruvate | cytoplasm | 2.7.1.40 | G_CUJ67251__46__1 | -
Nicotinate-nucleotide adenylyltransferase | H+ + ATP + Nicotinate D-ribonucleotide <=> Diphosphate + Deamino-NAD+ | cytoplasm | 2.7.7.18, 2.7.7.1 | G_CUJ19769__46__1 | -
GTP amine hydrolysis (spontaneous) | H+ + H2O + GTP => XTP + Ammonium | cytoplasm | - | G_CUJ23680__46__1 | -
Nucleoside triphosphate pyrophosphorylase (xtp) | XTP + H2O => H+ + Diphosphate + Xanthosine 5'-phosphate | cytoplasm | 3.6.1.66, 3.6.1.- | G_CUI83897__46__1 | -
Nucleoside triphosphate pyrophosphorylase (atp) | ATP + H2O => H+ + Diphosphate + AMP | cytoplasm | 3.6.1.8, 3.6.1.9 | G_CUI78384__46__1 | -
Nucleoside triphosphate pyrophosphorylase (gtp) | H2O + GTP => H+ + Diphosphate + GMP | cytoplasm | 3.6.1.8, 3.6.1.-, 3.6.1.9 | G_CUI78384__46__1 | -
Carbamate deaminase | 2 H+ + Carbamate => Ammonium + CO2 | cytoplasm | 4.2.1.104, 3.5.1.110 | G_CUI44447__46__1 | -

Subsystem: Nucleotide Salvage Pathway